One subsystem of SRR9206405.asm1 (Gibbons-Lab/2021_microbiome_course_data), a genome-scale metabolic model of an organism or community that the file does not name: 30 reactions and 45 genes.
The model file names no subsystems; reactions are grouped by the subsystem or pathway that their identifiers have in BiGG, VMH, KEGG or MetaCyc, so a group may be only a fragment of its pathway.

1. Alcohol dehydrogenase (ethanol, NADP), EC 1.1.1.1, 1.1.1.184, 1.1.1.2, 1.1.1.21, 1.1.1.71
   Ethanol + NADP+ <-> Acetaldehyde + H+ + NADPH  (cytosol)
   Genes: k141_4_8 or k141_5_34 or k141_5_36

2. Enolase, EC 4.2.1.11
   D-Glycerate 2-phosphate <-> H2O + Phosphoenolpyruvate  (cytosol)
   Genes: k141_34_3

3. Pyruvate kinase, EC 2.7.1.40
   ADP + H+ + Phosphoenolpyruvate -> ATP + Pyruvate  (cytosol)
   Genes: k141_35_97 or k141_54_281

4. L-lactate dehydrogenase, EC 1.1.1.27
   L-Lactate + NAD+ <-> H+ + NADH + Pyruvate  (cytosol)
   Genes: k141_77_137

5. Pyruvate dehydrogenase, EC 1.2.1.51, 1.2.4.1, 1.8.1.4, 2.3.1.12
   CoA + NAD+ + Pyruvate -> Acetyl-CoA + CO2 + NADH  (cytosol)
   Genes: k141_33_35 or k141_8_36

6. Pyruvate-ferredoxin oxidoreductase, EC 1.2.7.1, 1.2.7.11
   CoA + 2 Oxidized ferredoxin + Pyruvate -> Acetyl-CoA + CO2 + 2 Reduced ferredoxin + H+  (cytosol)
   Genes: k141_76_60 or (k141_43_271 and k141_43_273 and k141_43_275 and k141_76_60)

7. Glucose-1-phosphatase, EC 3.1.3.10
   D-Glucose 1-phosphate + H2O -> D-Glucose + Phosphate  (cytosol)
   Genes: k141_35_90

8. Aldose 1-epimerase (glucose)
   D-Glucose (glc__bD_c) <-> D-Glucose (glc__D_c)  (cytosol)
   Genes: k141_44_180 or k141_54_232

9. GalMr_2
   Alpha D-glucose <-> D-Glucose  (cytosol)
   Genes: k141_76_20

10. Hexokinase (D-glucose:ATP), EC 2.7.1.1, 2.7.1.2
   ATP + D-Glucose -> ADP + D-Glucose 6-phosphate + H+  (cytosol)
   Genes: k141_11_16 or k141_22_3 or k141_70_6

11. Glucose-6-phosphate phosphatase, EC 3.1.3.58, 3.1.3.9
   D-Glucose 6-phosphate + H2O -> D-Glucose + Phosphate  (cytosol)
   Genes: k141_20_32

12. Glucose-6-phosphate isomerase, EC 5.3.1.9
   D-Glucose 6-phosphate <-> D-Fructose 6-phosphate  (cytosol)
   Genes: k141_14_32

13. Fructose 6-phosphate aldolase, EC 4.1.2
   D-Fructose 6-phosphate <-> Dihydroxyacetone + Glyceraldehyde 3-phosphate  (cytosol)
   Genes: k141_33_127

14. Fructose-bisphosphate aldolase, EC 4.1.2.13
   D-Fructose 1,6-bisphosphate <-> Dihydroxyacetone phosphate + Glyceraldehyde 3-phosphate  (cytosol)
   Genes: k141_46_14 or k141_63_51

15. Triose-phosphate isomerase, EC 5.3.1.1
   Dihydroxyacetone phosphate <-> Glyceraldehyde 3-phosphate  (cytosol)
   Genes: k141_63_31 or k141_65_13

16. Glyceraldehyde-3-phosphate dehydrogenase, EC 1.2.1.12, 1.2.1.59
   Glyceraldehyde 3-phosphate + NAD+ + Phosphate <-> 3-Phospho-D-glyceroyl phosphate + H+ + NADH  (cytosol)
   Genes: k141_20_86

17. Phosphoglycerate kinase, EC 2.7.2.3
   3-Phospho-D-glycerate + ATP <-> 3-Phospho-D-glyceroyl phosphate + ADP  (cytosol)
   Genes: k141_63_31

18. Glucose 6 phosphate isomerase, EC 5.3.1.9
   Beta D glucose 6 phosphate <-> D-Fructose 6-phosphate  (cytosol)
   Genes: k141_14_32

19. Phosphofructokinase, EC 2.7.1.11
   ATP + D-Fructose 6-phosphate -> ADP + D-Fructose 1,6-bisphosphate + H+  (cytosol)
   Genes: k141_14_69 or k141_35_95 or k141_43_257

20. Fructose-bisphosphatase, EC 3.1.3.11
   D-Fructose 1,6-bisphosphate + H2O -> D-Fructose 6-phosphate + Phosphate  (cytosol)
   Genes: k141_22_263 or k141_35_90 or k141_54_109

21. Glucose-6-phosphateisomerase,glycosome
   Alpha-D-glucose 6 phosphate <-> D-Fructose 6-phosphate  (cytosol)
   Genes: k141_14_32

22. Glucose-1-phosphatase, EC 3.1.3.10
   D-Glucose 1-phosphate + H2O -> D-Glucose + Phosphate  (periplasm)
   Genes: k141_71_73

23. Glycine-cleavage complex, EC 1.8.1.4
   Dihydrolipolprotein H2S2X + NAD+ -> H+ + Lipoylprotein S2X + NADH  (cytosol)
   Genes: k141_33_35 or k141_8_36 or (k141_44_197 and k141_54_90 and k141_8_36)

24. Glucose-1-phosphate adenylyltransferase, EC 2.7.7.27
   ATP + D-Glucose 1-phosphate + H+ -> ADPglucose + Diphosphate  (cytosol)
   Genes: k141_52_13

25. Glucokinase/hexokinase (glc-A)
   ATP + Alpha D-glucose -> ADP + Alpha-D-glucose 6 phosphate + H+  (cytosol)
   Genes: k141_11_16 or k141_22_3

26. Phosphoglucomutase, EC 5.4.2.2, 5.4.2.5
   D-Glucose 1-phosphate <-> Alpha-D-glucose 6 phosphate  (cytosol)
   Genes: k141_33_41

27. Phosphoenolpyruvate carboxykinase (GTP), EC 4.1.1.32
   GTP + Oxaloacetate -> CO2 + GDP + Phosphoenolpyruvate  (cytosol)
   Genes: k141_54_228

28. Phosphoglycerate mutase, EC 5.4.2.1, 5.4.2.11, 5.4.2.12
   D-Glycerate 2-phosphate <-> 3-Phospho-D-glycerate  (cytosol)
   Genes: k141_35_200 or k141_36_28 or k141_46_13

29. 1,4-alpha-glucan branching enzyme (glycogen -> bglycogen), EC 2.4.1.18
   Glycogen C6H10O5 -> Branching glycogen  (cytosol)
   Genes: k141_44_89 or k141_63_54

30. Glycogen debranching enzyme (bglycogen -> glycogen), EC 2.4.1.18
   Branching glycogen -> Glycogen C6H10O5  (cytosol)
   Genes: k141_46_9 or k141_63_54

Genes: k141_4_8, k141_5_34, k141_5_36, k141_34_3, k141_33_127, k141_46_14, k141_63_51, k141_22_263, k141_35_90, k141_54_109, k141_71_73, k141_14_32, k141_20_32, k141_44_180, k141_54_232, k141_20_86, k141_33_35, k141_8_36, k141_44_197, k141_54_90, k141_44_89, k141_63_54, k141_46_9, k141_52_13, k141_11_16, k141_22_3, k141_76_20, k141_70_6, k141_77_137, k141_54_228, k141_14_69, k141_35_95, k141_43_257, k141_33_41, k141_63_31, k141_35_200, k141_36_28, k141_46_13, k141_76_60, k141_43_271, k141_43_273, k141_43_275, k141_35_97, k141_54_281, k141_65_13

Subsystem: Glycolysis / Gluconeogenesis